BC (cumbof/muODE): tetrahydrofolate biosynthesis II
Organism: an organism or community that the file does not name
4 reactions and 2 genes.

- ATP + L-Glutamate + 10-Formyltetrahydrofolate → H+ + ADP + Phosphate + 10-Formyl-THF-L-glutamate in the cytosol. 10-Formyltetrahydrofolate:L-glutamate ligase (ADP-forming) (EC 6.3.2.12), encoded by CP022412_2_2927. MetaNetX MNXR107108.
- ABEE + 6-hydroxymethyl dihydropterin → H2O + Dihydropteroate in the cytosol. 2-amino-4-hydroxy-6-hydroxymethyl-7,8-dihydropteridine:4-aminobenzoate 2-amino-4-hydroxydihydropteridine-6-methenyltransferase (EC 2.5.1.15), encoded by CP022412_2_1028. MetaNetX MNXR107926.
- ATP + L-Glutamate + Dihydropteroate → H+ + ADP + Phosphate + Dihydrofolate in the cytosol. 7,8-dihydropteroate:L-glutamate ligase (ADP-forming) (EC 6.3.2.12), encoded by CP022412_2_2927. MetaNetX MNXR97403.
- ABEE + 2-Amino-4-hydroxy-6-hydroxymethyl-7-8-dihydropteridinediphosphate → H+ + PPi + Dihydropteroate in the cytosol. 2-amino-4-hydroxy-6-hydroxymethyl-7,8-dihydropteridine-diphosphate:4-aminobenzoate 2-amino-4-hydroxydihydropteridine-6-methenyltransferase (EC 2.5.1.15), encoded by CP022412_2_1028. MetaNetX MNXR97439.

Genes: CP022412_2_2927, CP022412_2_1028